bin_038 (David-Lee86/min-com-choc): phosphopantothenate biosynthesis I
Organism: an organism or community that the file does not name
4 reactions and 5 genes.

1. 5,10-Methylenetetrahydrofolate:3-methyl-2-oxobutanoate
   a 5,10-methylenetetrahydrofolate + 3-methyl-2-oxobutanoate + H2O => 2-dehydropantoate + a tetrahydrofolate  (cytosol)

2. (R)-Pantoate:NADP+ 2-oxidoreductase
   2-dehydropantoate + NADPH + H+ => (R)-pantoate + NADP+  (cytosol)
   Genes: (bin_038_contig41_55081_56067_-) or (bin_038_contig11_5588_5992_-) or (bin_038_contig41_271115_272146_+) or (bin_038_contig11_6147_6410_-)

3. pantoate-beta-alanine ligase
   β-alanine + (R)-pantoate + ATP => H+ + (R)-pantothenate + diphosphate + AMP  (cytosol)
   Genes: bin_038_contig2_25440_26120_+

4. ATP:pantothenate 4'-phosphotransferase
   (R)-pantothenate + ATP => H+ + (R)-4'-phosphopantothenate + ADP  (cytosol)